A KEGG organism pathway
Organism: Bacillus anthracis Ames (Prokaryotes > Bacteria > Bacilli > Bacillus)
The steps and any description are KEGG's general ones. This genome's genes are matched to them by orthology.

Reaction sequence 1 (genes listed for only part of it)
Step 1: L-Tyrosine => 3-(4-Hydroxyphenyl)pyruvate. L-Tyrosine + 2-Oxoglutarate <=> 3-(4-Hydroxyphenyl)pyruvate + L-Glutamate (R00734, EC 2.6.1.1, 2.6.1.9). Catalysed by aspartate aminotransferase: aspB (BA_1568); histidinol-phosphate aminotransferase: hisC1 (BA_1539), hisC2 (BA_2955). Alternatively: L-Tyrosine + H2O + Oxygen <=> 3-(4-Hydroxyphenyl)pyruvate + Ammonia + Hydrogen peroxide (R00729, EC 1.4.3.2). Catalysed by L-amino-acid oxidase: BA_1924, BA_2018.
Step 2: 3-(4-Hydroxyphenyl)pyruvate => Homogentisate. 3-(4-Hydroxyphenyl)pyruvate + Oxygen <=> Homogentisate + CO2 (R02521, EC 1.13.11.27). Catalysed by 4-hydroxyphenylpyruvate dioxygenase: hppD (BA_0240).
Step 3: Homogentisate => 4-Maleylacetoacetate. Homogentisate + Oxygen <=> 4-Maleylacetoacetate (R02519, EC 1.13.11.5). Catalysed by homogentisate 1,2-dioxygenase: BA_0242.
Step 4: 4-Maleylacetoacetate => 4-Fumarylacetoacetate. Reaction R03181. No gene is listed for this step.
Step 5: 4-Fumarylacetoacetate => Acetoacetate + Fumarate. Reaction R01364. No gene is listed for this step.

Further reactions
- Succinate semialdehyde => Succinate. Succinate semialdehyde + NAD+ + H2O <=> Succinate + NADH + H+ (R00713, EC 1.2.1.16). Catalysed by succinate-semialdehyde dehydrogenase / glutarate-semialdehyde dehydrogenase: gabD (BA_0327).
- Succinate semialdehyde => Succinate. Succinate semialdehyde + NADP+ + H2O <=> Succinate + NADPH + H+ (R00714, EC 1.2.1.16, 1.2.1.79). Catalysed by succinate-semialdehyde dehydrogenase / glutarate-semialdehyde dehydrogenase: gabD.
- 3,4-Dihydroxyphenylethyleneglycol <=> 3,4-Dihydroxymandelaldehyde. 3,4-Dihydroxyphenylethyleneglycol + NAD+ <=> 3,4-Dihydroxymandelaldehyde + NADH + H+ (R04880, EC 1.1.1.1). Catalysed by alcohol dehydrogenase: BA_2588; S-(hydroxymethyl)glutathione dehydrogenase / alcohol dehydrogenase: BA_3131; acetaldehyde dehydrogenase / alcohol dehydrogenase: BA_4599; alcohol dehydrogenase, propanol-preferring: BA_2267.

Name of this pathway: Tyrosine metabolism - Bacillus anthracis Ames
KEGG pathway ban00350
Class: Metabolism > Amino acid metabolism
